Model Exported from COBRA Toolbox (emilpaulitz/PCM): MetaCyc:L-phenylalanine degradation III
Organism: an organism or community that the file does not name
3 reactions and 11 genes.

reaction | equation | compartment | EC | gene rule | PMID
L-Phenylalanine:2-oxoglutarate aminotransferase | alpha-Ketoglutarate, 2-Oxoglutarate + Phenylalanine ⇌ Glutamate + Phenylpyruvate | chloroplast | 2.6.1.1, 2.6.1.9 | Lj4g3v2819890.1 or Lj5g3v0527640.1 | -
phenylpyruvate carboxy-lyase (phenylacetaldehyde-forming) | H+, proton + Phenylpyruvate → CO2, carbon dioxide + Phenylacetaldehyde | chloroplast | 4.1.1.43 | Potri.006G102500 or Potri.017G151900 or Potri.009G073700 or Potri.016G120100 or Potri.011G064000 or Potri.T102400 or Potri.T143400 or Potri.004G054100 | -
phenylethylalcohol:NAD+ oxidoreductase | NAD+ + Phenylethyl alcohol ⇌ NADH + H+, proton + Phenylacetaldehyde | chloroplast | 1.1.1.90 | Lj0g3v0101659.1 | -

Genes: Lj4g3v2819890.1, Lj5g3v0527640.1, Lj0g3v0101659.1, Potri.006G102500, Potri.017G151900, Potri.009G073700, Potri.016G120100, Potri.011G064000, Potri.T102400, Potri.T143400, Potri.004G054100